One subsystem of EMBL GEMs Catonella morbi ATCC 51271, a genome-scale metabolic model of Catonella morbi ATCC 51271: 20 reactions and 31 genes.
The model file names no subsystems; reactions are grouped by the subsystem or pathway that their identifiers have in BiGG, VMH, KEGG or MetaCyc, so a group may be only a fragment of its pathway.

1. Alcohol dehydrogenase (ethanol, NADP), EC 1.1.1.1, 1.1.1.184, 1.1.1.2
   Ethanol + NADP+ <-> Acetaldehyde + H+ + NADPH  (cytosol)
   Genes: WP_035038918.1

2. Enolase, EC 4.2.1.11
   D-Glycerate 2-phosphate <-> H2O + Phosphoenolpyruvate  (cytosol)
   Genes: WP_035041053.1

3. Pyruvate kinase, EC 2.7.1.40
   ADP + H+ + Phosphoenolpyruvate -> ATP + Pyruvate  (cytosol)
   Genes: WP_023354867.1

4. L-lactate dehydrogenase, EC 1.1.1.27
   L-Lactate + NAD+ <-> H+ + NADH + Pyruvate  (cytosol)
   Genes: WP_023353152.1

5. Phosphoenolpyruvate synthase, EC 2.7.9.2
   ATP + H2O + Pyruvate -> AMP + 2 H+ + Phosphoenolpyruvate + Phosphate  (cytosol)
   Genes: WP_023355219.1

6. Phosphoglycerate mutase, EC 5.4.2.12
   D-Glycerate 2-phosphate <-> 3-Phospho-D-glycerate  (cytosol)
   Genes: WP_023353512.1 or WP_023353711.1 or WP_023353952.1 or WP_035040140.1

7. Phosphoglycerate kinase, EC 2.7.2.3
   3-Phospho-D-glycerate + ATP <-> 3-Phospho-D-glyceroyl phosphate + ADP  (cytosol)
   Genes: WP_023353892.1 or WP_023355964.1 or WP_035040129.1

8. Glyceraldehyde-3-phosphate dehydrogenase, EC 1.2.1.59
   Glyceraldehyde 3-phosphate + NAD+ + Phosphate <-> 3-Phospho-D-glyceroyl phosphate + H+ + NADH  (cytosol)
   Genes: WP_023354742.1 or WP_035039563.1

9. Fructose-bisphosphate aldolase, EC 4.1.2.13
   D-Fructose 1,6-bisphosphate <-> Dihydroxyacetone phosphate + Glyceraldehyde 3-phosphate  (cytosol)
   Genes: WP_035039164.1 or WP_035039560.1 or WP_035041370.1

10. Triose-phosphate isomerase, EC 5.3.1.1
   Dihydroxyacetone phosphate <-> Glyceraldehyde 3-phosphate  (cytosol)
   Genes: WP_023354744.1 or WP_023355964.1

11. Glucose-6-phosphate phosphatase, EC 3.1.3.9
   D-Glucose 6-phosphate + H2O -> D-Glucose + Phosphate  (cytosol)
   Genes: WP_035039696.1

12. Hexokinase (D-glucose:ATP), EC 2.7.1.2
   ATP + D-Glucose -> ADP + D-Glucose 6-phosphate + H+  (cytosol)
   Genes: WP_023353526.1 or WP_051384143.1

13. Glucose-6-phosphate isomerase, EC 5.3.1.9
   D-Glucose 6-phosphate <-> D-Fructose 6-phosphate  (cytosol)
   Genes: WP_023353658.1

14. Phosphofructokinase, EC 2.7.1.11
   ATP + D-Fructose 6-phosphate -> ADP + D-Fructose 1,6-bisphosphate + H+  (cytosol)
   Genes: WP_023354301.1 or WP_023355239.1

15. Phosphofructokinase (ppi-dependent, EC 2.7.1.90
   D-Fructose 6-phosphate + Diphosphate -> D-Fructose 1,6-bisphosphate + H+ + Phosphate  (cytosol)
   Genes: WP_023355962.1

16. 1,4-alpha-glucan branching enzyme (glycogen -> bglycogen), EC 2.4.1.18
   Glycogen -> Branching glycogen  (cytosol)
   Genes: WP_023354106.1

17. Glycogen phosphorylase, EC 2.4.1.1
   Branching glycogen + Phosphate -> D-Glucose 1-phosphate  (cytosol)
   Genes: WP_023354278.1 or WP_035039832.1

18. Glucose-1-phosphate adenylyltransferase, EC 2.7.7.27
   ATP + D-Glucose 1-phosphate + H+ -> ADPglucose + Diphosphate  (cytosol)
   Genes: WP_023354107.1 or WP_023354108.1

19. Glycogen synthase (ADPGlc), EC 2.4.1.21
   ADPglucose -> ADP + Glycogen + H+  (cytosol)
   Genes: WP_084295351.1

20. Glycogen phosphorylase
   Glycogen + Phosphate -> D-Glucose 1-phosphate  (cytosol)
   Genes: WP_023354106.1 or WP_023354278.1 or WP_035039832.1

Genes: WP_035038918.1, WP_035041053.1, WP_035039164.1, WP_035039560.1, WP_035041370.1, WP_035039696.1, WP_023354742.1, WP_035039563.1, WP_023354106.1, WP_023354278.1, WP_035039832.1, WP_084295351.1, WP_023354107.1, WP_023354108.1, WP_023353526.1, WP_051384143.1, WP_023353152.1, WP_023354301.1, WP_023355239.1, WP_023355962.1, WP_023353658.1, WP_023353892.1, WP_023355964.1, WP_035040129.1, WP_023353512.1, WP_023353711.1, WP_023353952.1, WP_035040140.1, WP_023355219.1, WP_023354867.1, WP_023354744.1

Subsystem: Glycolysis / Gluconeogenesis